AGORA2 Staphylococcus aureus M0934: Pentose and glucuronate interconversions
Organism: Staphylococcus aureus M0934
3 reactions and 3 genes.

- L-arabinitol + NADP+ ⇌ L-arabinose + H+ + NADPH in the cytosol. L-arabinitol:NADP oxidoreductase (EC 1.1.1.21), encoded by U3O_RS12725 or U3O_RS04725.
- L-Ribulose 5-phosphate ⇌ L-Xylulose 5-phosphate in the cytosol. L-ribulose-5-phosphate 3-epimerase (EC 5.1.3.22, 5.-.-.-), encoded by 1158701.3.2163_38.peg.
- H2O + 2 NAD+ + UDPglucose ⇌ 3 H+ + 2 NADH + UDP-D-glucuronate in the cytosol. UDPglucoseNAD+ oxidoreductase (EC 1.1.1.22), no gene assigned.